SRR9220133.asm1 (Gibbons-Lab/2021_microbiome_course_data): Exchange and demand reactions
Organism: an organism or community that the file does not name
458 reactions.

Boundary reactions, cytosol, leaves the system: 2-Octaprenyl-6-hydroxyphenol; P-Cresol; S-Adenosyl-4-methylthio-2-oxobutanoate; Heme O C49H56FeN4O5; Lipoate (protein bound); Siroheme.
Boundary reactions, extracellular space, both ways: (R)-Propane-1,2-diol; (S)-Propane-1,2-diol; 1,4-alpha-D-glucan; 1,5-Diaminopentane; 2',3'-Cyclic AMP; 2',3'-Cyclic CMP; 2',3'-Cyclic GMP; 2',3'-Cyclic UMP; 2,3-diaminopropionate; 2,5-diketo-D-gluconate; Meso-2,6-Diaminoheptanedioate; 2-Aminoethylphosphonate; 2-Dehydro-3-deoxy-D-gluconate; 2 Hydroxymethyl phenol; N 2 methyl 3 5 dinitrophenyl 4 methyl 3 5 dinitroaniline; D-Glycerate 2-phosphate; 2-Phosphoglycolate; 3,4-Dihydroxybenzoate; 3,4-Dihydroxyphenylacetaldehyde; N N bis 3 5 dinitrotolyl amine; 3 AMP; 3 CMP; Guanosine 3 phosphate; 3 Hydroxy 4 acetylthiobutanoic acid; 3-hydroxycinnamic acid; 3 Hydroxyphenylacetic acid C8H8O3; 3-(3-hydroxy-phenyl)propionate; 3-Methylbutanoic acid; 3-Phospho-D-glycerate; 3 UMP; 4-Aminobutanoate; 4-aminobenzoyl-glutamate; 4-Amino-5-hydroxymethyl-2-methylpyrimidine; 4-Hydroxy-benzyl alcohol; 4 Hydroxyphenylacetic acid C8H8O3; 4-Hydroxyphenylacetaldehyde; 4-Hydroxyphenylacetate; Trans 4 Hydroxy L proline; 4-Hydroxy-L-threonine; 4 Oxopentanoate; 5-Dehydro-D-gluconate; 5'-deoxyribose; 5-Methylthio-5-deoxy-D-ribulose 1-phosphate; 5-Methylthio-D-ribose; 6 Aminopenicillanic acid; 6 acetylthiohexanoic acid; L-alanine-D-glutamate-meso-2,6-diaminoheptanedioate-D-alanine; L-alanine-D-glutamate-meso-2,6-diaminoheptanedioate; L-alanine-D-glutamate; L-alanine-L-glutamate; L-Cysteate; Acetate; Acetoacetate; Acetaldehyde; N-Acetyl-D-galactosamine 1-phosphate; N-Acetyl-D-galactosamine; N-Acetyl-D-glucosamine 1-phosphate; N-Acetyl-D-glucosamine; N-Acetyl-D-mannosamine; N-Acetylmuramate; N-Acetylneuraminate; Cis-Aconitate; O-Acetyl-L-serine; R Acetoin; Acetamide; Adenine; Adenosine; Agmatine; Aminoimidazole-riboside; 2-Oxoglutarate; Beta-Alanine; Ala L asp L; Ala L glu L; Ala-L-Thr-L; D-Alanine; L-Alanine; Ala-Gln; Ala-His; Ala-Leu; D-Alanyl-D-alanine; L-alanylglycine; L alaninylhistidine; L alaninylleucine; L alaninylthreonine; L alaninyltryptophan; D-Allose; Allantoin; AMP; N-Acetyl-D-glucosamine(anhydrous)N-Acetylmuramic acid; D Arabinose; L-Arabinose; Arbutin; L-Arginine; L-Ascorbate; L-Asparagine; Arsenite; Arsenate; L-Aspartate; Biotin; Butyrate (n-C4:0); Butanesulfonate; Butanesulfonate; Benzoate; Benzyl alcohol; Calcium; L-Carnosine; Catechol; Cellobiose; Cys Gly; Choline; Choline sulfate; N,N'-diacetylchitobiose; Citrate; Chloride; Carboxymycobactin T (R=8 carbon, final carbon is carboxyl group); CMP; CO2; Co2+; Coprogen; Coprogen unloaded (no Fe(III)); Creatine cytosol; L-Carnitine; Cytosine; Crotonobetaine; Copper; Cu+; Hydrogen cyanide; Cyanate; D-Cysteine; L-Cysteine; Cytidine; Diacetylchitobiose; Deoxyadenosine; DAMP; Decanoate (n-C10:0); DCMP; Deoxycytidine; Dodecanoate (n-C12:0); DGMP; Deoxyguanosine; Dihydroxyacetone; DIMP C10H12N4O7P; Deoxyinosine; Dimethyl sulfide; Dimethyl sulfoxide; Dopamine; Deoxyribose; DTMP; DUMP; Deoxyuridine.
Boundary reactions, extracellular space, both ways: 1-deoxy-D-xylulose; D-Xylonate; Enterochelin; Ethanolamine; Ethanesulfonate; Ethanesulfonate; Ethanol; D-Fructose 6-phosphate; Flavin adenine dinucleotide oxidized; Formaldehyde; Iron(III) chelated carboxymycobactin T (R=8 carbon, final carbon is carboxyl group); Fe2+; Iron (Fe3+); Fe(III)dicitrate; 2-3-dihydroxybenzoylserine trimer-Fe-III; Ferric 2,3-dihydroxybenzoylserine; Fe(III)hydroxamate; Fe(III)hydoxamate, unloaded; Ferrypyoverdine P putida KT2440 specific; Fe-enterobactin; Generic ferrioxamine-Fe-III; Ferroxamine minus Fe(3); FMN C17H19N4O9P; Folate; Formate; N-Formimidoyl-L-glutamate; Formamide; D-Fructose; Fructoselysine; D-Fructuronate; L-Fucose; Fumarate; D-Glucose 1-phosphate; Sn-Glycero-3-phosphocholine; Sn-Glycero-3-phosphoethanolamine; Glycerophosphoglycerol; Sn-Glycero-3-phospho-1-inositol; Glycerophosphoserine; D-Glucose 6-phosphate; Alpha-D-Galactose 1-phosphate; Beta D-Galactose; D-Galactose; D Galactosamine C6H13NO5; D-Galactarate; D-Galactonate; L-Galactonate; D Galactarate; Galactitol; D-Galacturonate; D-Glucosamine 6-phosphate; D-Glucosamine; GDP; D-Glucose; Alpha D-glucose; D-Gluconate; D-Glucarate; D-Glucuronate 1-phosphate; D-Glucuronate; L-Glutamine; L-Glutamate; Beta-1,3/1,4-glucan (Barley, n=4, Glc beta1->3,4 Glc); Beta-1,3/1,4-glucan (Barley, n=6, Glc beta1->3,4 Glc); Gly asn L; Gly asp L; Gly-Cys; Glycine; Gly-Gln; Gly glu L; Gly-Leu; Gly-Met; Gly-Phe; Gly pro L C7H12N2O3; Gly-Tyr; D-Glyceraldehyde; Glycine betaine; Glycerol 2-phosphate; Glycerol 3-phosphate; (R)-Glycerate; Glycerol; Glycolate; L glycinylglutamine; L glycinylglutamate; Glycylglycine; Glycine-glycine-glutamine tripeptide; L Glycinylmethionine; Glycylphenylalanine; L glycinylserine; GMP; Guanosine; Oxidized glutathione; Reduced glutathione; GTP; Guanine; Hydrogen; Hydrogen peroxide; H2O; Hydrogen sulfide; H+; Bicarbonate; Hexadecanoate (n-C16:0); Hexadecenoate (n-C16:1); Hexanesulfonate; L-Histidine; L histidinylglycine; L histidinylhistidine; L-Homoserine; Heptanoate; Hydroquinone; Hexanoate (n-C6:0); Hypoxanthine; Isobutanol; Isocitrate; L-Idonate; L-Isoleucine; IMP; Indole 3 acetate; Indole; Myo-Inositol; Inosine; Isethionic acid; Iron bound extracellular staphyloferrin A; Iron bound extracellular staphyloferrin B; Isethionate; Potassium; D-Lactate; L-Lactate; Lactose; L-Leucine; Leucylleucine; Lipoate; Laminaribiose; Linoleic acid (all cis C18:2) n-6; L-Lysine; Lysine-glutamine-glycine tripeptide; L-Lyxose; M-Xylene; Alpha Methyl D glucoside; D-Malate; L-Malate; Maltose; Maltoheptaose; Maltohexaose; Maltopentaose; Maltotriose; Maltotetraose; D-Mannose 6-phosphate; D-Mannose; 2(alpha-D-Mannosyl)-D-glycerate; Beta Methylglucoside; Melibiose.
Boundary reactions, extracellular space, both ways: Methanol; Met L ala L C8H16N2O3S; D-Methionine; L-Methionine; 1-O-methyl-Beta-D-glucuronate; L methionine R oxide; L Methionine S oxide; L-methionine-R-sulfoxide; L-Methionine Sulfoxide; Magnesium; Myo-Inositol hexakisphosphate; S-Methyl-L-methionine; Manganese; D-Mannitol; Molybdate; Methanesulfonate; (2R,4S)-2-methyl-2,3,3,4-tetrahydroxytetrahydrofuran; Nitrous oxide; Nicotinate; Ammonium; NMN; Nitrite; Nitrate; Nitric oxide; Nonanoate; O2; Superoxide anion; Oxaloacetate; Octadecanoate (n-C18:0); Octadecenoate (n-C18:1); Octanoate (n-C8:0); D-Ornithine; L Ornithine; Ornithine; Orotate; P-methyltoluene; Phenylacetic acid; Phenylacetaldehyde; Phenylethyl alcohol; Phenethylamine; Penicillin G C16H18N2O4S; Pentanesulfonate; Phosphoenolpyruvate; L-Phenylalanine; 10 Phenyldecanoic acid; 7 Phenylheptanoic acid; 6 Phenylhexanoic acid; Protoheme; 9 Phenylnonanoic acid; 8 Phenyloctanoic acid; 5 phenylvaleric acid; Phosphate; Pimelate; (R)-Pantothenate; Propionate (n-C3:0); Propanal; Phosphonate; Diphosphate; Phenylpropanoate; Phosphonate; L-Proline; L-Prolinylglycine; Proline-histidine-glutamine tripeptide; O-Phospho-L-serine; Pseudouridine; Pentanoate; Putrescine; Petroselaidic acid; Pyridoxamine; Pyridoxal; Pyridoxine; Pyoverdine P putida specific; Pyruvate; Quinate; Alpha-D-Ribose 5-phosphate; Raffinose; D-Ribose; L-Rhamnose; N Ribosylnicotinamide; Sulfur; Salicylate; Salmochelin-S2-Fe-III; Salmochelin-S4; Salmochelin-S4-Fe-III; Salmochelin-SX; Salicin; D-Sorbitol; Selenate; D-Serine; L-Serine; Serine-glutamine-glycine tripeptide; Siroheme; Shikimate; Selenite; Sulfite; Sulfate; Spermidine; Staphyloferrin A; Staphyloferrin B; Succinate; Sucrose; Sulfoacetate; Sulfoacetate; D-Tagatose; D-tartrate; L-tartrate; Taurine; Thiocyanate; Tetrathionate; Tagatose; Thiamin; L-Threonine; L-Threonine O-3-phosphate; Thymine; Thymidine; Trimethylamine; Trimethylamine N-oxide; 2 4 6 Trinitrotoluene; Toluene; Trehalose; L-Tryptophan; Thiosulfate; Tetradecanoate (n-C14:0); Tetradecenoate (n-C14:1); Trithionate; Tyramine; L-Tyrosine; Phosphotyrosine; UDP-N-acetyl-D-glucosamine; Undecaprenyl diphosphate; Undecaprenyl phosphate; UDP-N-acetyl-D-galactosamine; UDPglucose; UDPgalactose; UDP-D-glucuronate; UMP; Uracil; Urate; Urea; Uridine; Vaccenic acid; D Valine; L-Valine; Xanthine; Xanthosine 5'-phosphate; Xanthosine; Xylotriose; D-Xylose; Xylan (4 backbone units, 1 glcur side chain); Xylobiose.
Boundary reactions, extracellular space, both ways: L-Xylulose; Zinc.